One subsystem of S1SBMLmodel (MolecularBioinformatics/NAD-GSMM), a genome-scale metabolic model of Homo sapiens: 6 reactions and 9 genes.

reaction | equation | compartment | EC | gene rule | PMID
ILETAm L-Isoleucine + 2-Oxoglutarate --> (S)-3-Methyl-2-oxopentanoicacid + L-Glutamate | 2-Oxoglutarate + L-Isoleucine <=> (S)-3-Methyl-2-oxopentanoic acid + L-Glutamate | unknownCompartment2 | 2.6.1.42 | BCAT2 | -
OIVD3m NAD+ + CoA + (S)-3-Methyl-2-oxopentanoicacid -> NADH + CO2 + (S)-2-Methylbutanoyl-CoA | (S)-3-Methyl-2-oxopentanoic acid + CoA + NAD => 2-Methylbutanoyl-CoA + CO2 + NADH | unknownCompartment2 | 1.2.4.4, 2.3.1.168, 1.8.1.4 | BCKDHA and BCKDHB and DBT and DLD | -
r0603 (S)-2-Methylbutanoyl-CoA + Q --> 2-Methylbut-2-enoyl-CoA + QH2 | 2-Methylbutanoyl-CoA + Ubiquinone => 2-Methylbut-2-enoyl-CoA + Ubiquinol | unknownCompartment2 | 1.3.8.1 | ACADS | -
ECOAH9m 2-Methylbut-2-enoyl-CoA + H2O --> (2S,3S)-3-Hydroxy-2-methylbutanoyl-CoA | 2-Methylbut-2-enoyl-CoA + H2O => (2S,3S)-3-Hydroxy-2-methylbutanoyl-CoA | unknownCompartment2 | 4.2.1.17 | ECHS1 | -
HACD9m (2S,3S)-3-Hydroxy-2-methylbutanoyl-CoA + NAD+ --> 2-Methylacetoacetyl-CoA + NADH + H+ | (2S,3S)-3-Hydroxy-2-methylbutanoyl-CoA + NAD <=> 2-Methylacetoacetyl-CoA + H + NADH | unknownCompartment2 | 1.1.1.35 | HADH | -
ACACT10m CoA + 2-Methylacetoacetyl-CoA --> Propanoyl-CoA + Acetyl-CoA | 2-Methylacetoacetyl-CoA + CoA => Acetyl-CoA + Propanoyl-CoA | unknownCompartment2 | 2.3.1.16 | ACAA2 | -

Genes: BCAT2, BCKDHA, BCKDHB, DBT, DLD, ACADS, ECHS1, HADH, ACAA2

Subsystem: Isoleucine degradation